Cardiolipin Biosynthesis CL(22:5(4Z,7Z,10Z,13Z,16Z)/16:1(9Z)/16:0/18:0) (SMP0316807)

Organism: Mus musculus
Category: Metabolite Pathway / Metabolic

Summary:
Cardiolipin (CL) is an important component of the inner mitochondrial membrane where it constitutes about 20% of the total lipid composition. It is essential for the optimal function of numerous enzymes that are involved in mitochondrial energy metabolism (Wikipedia). Cardiolipin biosynthesis occurs mainly in the mitochondria, but there also exists an alternative synthesis route for CDP-diacylglycerol that takes place in the endoplasmic reticulum. This second route may supplement this pathway. All membrane-localized enzymes are coloured dark green in the image. First, dihydroxyacetone phosphate (or glycerone phosphate) from glycolysis is used by the cytosolic enzyme glycerol-3-phosphate dehydrogenase [NAD(+)] to synthesize sn-glycerol 3-phosphate. Second, the mitochondrial outer membrane enzyme glycerol-3-phosphate acyltransferase esterifies an acyl-group to the sn-1 position of sn-glycerol 3-phosphate to form 1-acyl-sn-glycerol 3-phosphate (lysophosphatidic acid or LPA). Third, the enzyme 1-acyl-sn-glycerol-3-phosphate acyltransferase converts LPA into phosphatidic acid (PA or 1,2-diacyl-sn-glycerol 3-phosphate) by esterifying an acyl-group to the sn-2 position of the glycerol backbone. PA is then transferred to the inner mitochondrial membrane to continue cardiolipin synthesis. Fourth, magnesium-dependent phosphatidate cytidylyltransferase catalyzes the conversion of PA into CDP-diacylglycerol. Fifth, CDP-diacylglycerol--glycerol-3-phosphate 3-phosphatidyltransferase synthesizes phosphatidylglycerophosphate (PGP). Sixth, phosphatidylglycerophosphatase and protein-tyrosine phosphatase dephosphorylates PGP to form phosphatidylglycerol (PG). Last, cardiolipin synthase catalyzes the synthesis of cardiolipin by transferring a phosphatidyl group from a second CDP-diacylglycerol to PG. It requires a divalent metal cation cofactor.

References:
PMID 3027100, PMID 3755721, PMID 3015943, PMID 1721057, PMID 16682971, PMID 16141072